One subsystem of Path2Models BMID000000142605, a genome-scale metabolic model of Helicobacter pylori Shi417: 2 reactions and 1 gene.
The model assigns no subsystems; reactions are grouped by the KEGG pathway of their KEGG reaction, so a group may be only a fragment of its pathway. Arrows are two-way because the pipeline did not curate directions.

1. butanoyl-CoA:acetyl-CoA C-butanoyltransferase, EC 2.3.1.155, 2.3.1.16, 2.3.1.9
   CoA + 3-oxohexanoyl-CoA <=> acetyl-CoA(4-) + butanoyl-CoA  (intracellular)
   Genes: HPSH417_03305

2. Acetyl-CoA:acetyl-CoA C-acetyltransferase, EC 2.3.1.16, 2.3.1.9
   CoA + acetoacetyl-CoA(4-) <=> 2 acetyl-CoA(4-)  (intracellular)
   Genes: HPSH417_03305

Subsystem: Fatty acid degradation